Glutathione metabolism in an organism or community that the file does not name
Subsystem of Model Exported from COBRA Toolbox (emilpaulitz/PCM), a genome-scale metabolic model of an organism or community that the file does not name. It holds 10 reactions and 7 genes.

- NADPH + H+, proton + Glutathione disulfide + 0.28052 prot_G00950 -> NADP+ + 2 Glutathione in the chloroplast. glutathione:NADP+ oxidoreductase (EC 1.8.1.7), encoded by ATBur_0_3G49880.
- Hydrogen peroxide + 2 Glutathione + 0.0106857 prot_Q9SZ54 -> 2 H2O, water + Glutathione disulfide in the chloroplast. glutathione:hydrogen-peroxide oxidoreductase (EC 1.11.1.9), encoded by At4g31870. Imported from aragem model, gpr from Uniprot
- H2O, water + Glutathione + 0.44804 prot_standard -> Glutamate + Cys-Gly in the chloroplast. glutathione gamma-glutamylaminopeptidase (EC 3.4.19.13), no gene assigned. Evidence and GPR from Uniprot or BRENDA
- Adenosine 5-triphosphate + Glutamate + Cysteine + 2.0498 prot_G01093 -> Adenosine 5-diphosphate + Orthophosphate + gamma-L-Glutamyl-L-cysteine in the chloroplast. L-glutamate:L-cysteine gamma-ligase (ADP-forming) (EC 6.3.2.2), encoded by ATBur_0_4G30220.
- Adenosine 5-triphosphate + Glycine + gamma-L-Glutamyl-L-cysteine + 1.06773 prot_P46416 -> Adenosine 5-diphosphate + Orthophosphate + Glutathione + 2 H+, proton in the chloroplast. gamma-L-glutamyl-L-cysteine:glycine ligase (ADP-forming) (EC 6.3.2.3), encoded by At5g27380. Imported from aragem model, gpr from Uniprot
- 2 Glutathione + Dehydroascorbate + 7.93404e-05 prot_Q8LE52 -> Ascorbate + Glutathione disulfide in the chloroplast. glutathione:dehydroascorbate oxidoreductase (EC 1.8.5.1), encoded by At5g16710. Imported from aragem model, gpr from Uniprot
- H2O, water + Cys-Gly + 0.143914 prot_Q8RX72 -> Glycine + Cysteine in the chloroplast. L-cysteinylglycine dipeptidase (EC 3.4.11.1, 3.4.11.2, 3.4.11.23, 3.4.13.-), encoded by At4g30910. Imported from aragem model, gpr from Uniprot
- H2O, water + Cys-Gly + 0.143954 prot_Q944P7 -> Glycine + Cysteine in the chloroplast. L-cysteinylglycine dipeptidase (EC 3.4.11.1, 3.4.11.2, 3.4.11.23, 3.4.13.-), encoded by At4g30920. Imported from aragem model, gpr from Uniprot
- NADP+ + Isocitrate + 0.44804 prot_standard -> NADPH + alpha-Ketoglutarate, 2-Oxoglutarate + CO2, carbon dioxide in the chloroplast. Isocitrate:NADP+ oxidoreductase (decarboxylating) (EC 1.1.1.42), no gene assigned.
- NADPH + alpha-Ketoglutarate, 2-Oxoglutarate + CO2, carbon dioxide + 0.44804 prot_standard -> NADP+ + Isocitrate in the chloroplast. Isocitrate:NADP+ oxidoreductase (decarboxylating) (reversible) (EC 1.1.1.42), no gene assigned.

Genes: ATBur_0_3G49880, At4g31870, At5g27380, ATBur_0_4G30220, At4g30910, At4g30920, At5g16710